EMBL GEMs Enterococcus faecium DO: Oxidative Phosphorylation
Organism: Enterococcus faecium DO
11 reactions and 9 genes.
The model file names no subsystems; reactions are grouped by the subsystem or pathway that their identifiers have in BiGG, VMH, KEGG or MetaCyc, so a group may be only a fragment of its pathway.

1. Calcium transport via ABC system, EC 3.6.3.8
   ATP [cytosol] + H2O [cytosol] + Calcium [extracellular space] -> ADP [cytosol] + Calcium [cytosol] + H+ [cytosol] + Phosphate [cytosol]
   Genes: YP_006375675.1

2. Glycerol-3-phosphate dehydrogenase (ubiquinone-8)
   Glycerol 3-phosphate + Ubiquinone-8 -> Dihydroxyacetone phosphate + Ubiquinol-8  (cytosol)
   Genes: YP_006374994.1

3. Glycerol-3-phosphate dehydrogenase (menaquinone-8)
   Glycerol 3-phosphate + Menaquinone 8 -> Dihydroxyacetone phosphate + Menaquinol 8  (cytosol)
   Genes: YP_006374994.1

4. NADPH Quinone Reductase (Ubiquinone-8)
   H+ + Nicotinamide adenine dinucleotide phosphate - reduced + Ubiquinone-8 -> Nicotinamide adenine dinucleotide phosphate + Ubiquinol-8  (cytosol)
   Genes: YP_006374792.1

5. Pyruvate oxidase
   H2O + Pyruvate + Ubiquinone-8 -> Acetate + CO2 + Ubiquinol-8  (cytosol)
   Genes: YP_006374623.1

6. QRr
   H+ + Nicotinamide adenine dinucleotide phosphate - reduced + Ubiquinone -> Nicotinamide adenine dinucleotide phosphate + Ubiquinol  (cytosol)
   Genes: YP_006375296.1

7. Thioredoxin reductase (NADPH), EC 1.8.1.9
   H+ + Nicotinamide adenine dinucleotide phosphate - reduced + Oxidized thioredoxin -> Nicotinamide adenine dinucleotide phosphate + Reduced thioredoxin  (cytosol)
   Genes: YP_006376058.1 or YP_006376346.1 or YP_006376595.1 or YP_006376814.1

8. CYO1a
   2 H+ [cytosol] + 2 Ferricytochrome c [cytosol] + Ubiquinol [cytosol] -> 2 H+ [extracellular space] + 2 Ferrocytochrome c C42H53FeN8O6S2 [cytosol] + Ubiquinone [cytosol]

9. CYO1b
   0.5 O2 + 2 Ferrocytochrome c C42H53FeN8O6S2 -> H2O + 2 Ferricytochrome c  (cytosol)

10. Dimethyl sulfoxide reductase (Demethylmenaquinol 8)
   2-Demethylmenaquinol 8 [cytosol] + Dimethyl sulfoxide [extracellular space] -> 2-Demethylmenaquinone 8 [cytosol] + Dimethyl sulfide [extracellular space] + H2O [extracellular space]

11. Glycerol-3-phosphate dehydrogenase (demethylmenaquinone-8), EC 1.1.99.5
   2-Demethylmenaquinone 8 + Glycerol 3-phosphate -> 2-Demethylmenaquinol 8 + Dihydroxyacetone phosphate  (cytosol)
   Genes: YP_006374994.1

Genes: YP_006375675.1, YP_006374994.1, YP_006374792.1, YP_006374623.1, YP_006375296.1, YP_006376058.1, YP_006376346.1, YP_006376595.1, YP_006376814.1